A KEGG organism pathway
Organism: Bacillus amyloliquefaciens DSM 7 (Prokaryotes > Bacteria > Bacilli > Bacillus)
The steps and any description are KEGG's general ones. This genome's genes are matched to them by orthology.

[Reactions]
3-Oxopropanoate => Acetyl-CoA. 3-Oxopropanoate + CoA + NAD+ <=> Acetyl-CoA + CO2 + NADH + H+ (R00705, EC 1.2.1.18, 1.2.1.27). Catalysed by malonate-semialdehyde dehydrogenase (acetylating) / methylmalonate-semialdehyde dehydrogenase: mmsA (BAMF_3788).
3-Oxopropanoate => Acetyl-CoA. 3-Oxopropanoate + CoA + NADP+ <=> Acetyl-CoA + CO2 + NADPH + H+ (R00706, EC 1.2.1.18). Catalysed by malonate-semialdehyde dehydrogenase (acetylating) / methylmalonate-semialdehyde dehydrogenase: mmsA.
beta-Alanine <=> 3-Oxopropanoate. beta-Alanine + 2-Oxoglutarate <=> 3-Oxopropanoate + L-Glutamate (R00908, EC 2.6.1.19). Catalysed by 4-aminobutyrate aminotransferase / (S)-3-amino-2-methylpropionate transaminase / 5-aminovalerate transaminase: gabT (BAMF_0358).
beta-Alanine => Pantothenate. ATP + (R)-Pantoate + beta-Alanine <=> AMP + Diphosphate + Pantothenate (R02473, EC 6.3.2.1). Catalysed by pantoate--beta-alanine ligase: panC (BAMF_2142).
L-Aspartate => beta-Alanine. L-Aspartate <=> beta-Alanine + CO2 (R00489, EC 4.1.1.11). Catalysed by aspartate 1-decarboxylase: panD (BAMF_2141).
3-Aminopropanal => beta-Alanine. 3-Aminopropanal + NAD+ + H2O <=> beta-Alanine + NADH + H+ (R00904, EC 1.2.1.3). Catalysed by aldehyde dehydrogenase (NAD+): dhaS (BAMF_2002), aldX (BAMF_3798).
4-Aminobutyraldehyde => 4-Aminobutanoate. 4-Aminobutyraldehyde + NAD+ + H2O <=> 4-Aminobutanoate + NADH + H+ (R02549, EC 1.2.1.3). Catalysed by aldehyde dehydrogenase (NAD+): dhaS, aldX.

This pathway is beta-Alanine metabolism - Bacillus amyloliquefaciens DSM 7.
KEGG pathway bao00410
Class: Metabolism > Metabolism of other amino acids
